One subsystem of PJ (cumbof/muODE), a genome-scale metabolic model of an organism or community that the file does not name: 4 reactions and 2 genes.

1. 10-Formyltetrahydrofolate:L-glutamate ligase (ADP-forming), EC 6.3.2.12
   ATP + L-Glutamate + 10-Formyltetrahydrofolate → Phosphate + H+ + ADP + 10-Formyl-THF-L-glutamate  (cytosol)
   Genes: CP102285_1_1422

2. 2-amino-4-hydroxy-6-hydroxymethyl-7,8-dihydropteridine:4-aminobenzoate 2-amino-4-hydroxydihydropteridine-6-methenyltransferase, EC 2.5.1.15
   ABEE + 6-hydroxymethyl dihydropterin → H2O + Dihydropteroate  (cytosol)
   Genes: CP102285_1_2869

3. 7,8-dihydropteroate:L-glutamate ligase (ADP-forming), EC 6.3.2.12
   ATP + L-Glutamate + Dihydropteroate → Phosphate + H+ + ADP + Dihydrofolate  (cytosol)
   Genes: CP102285_1_1422

4. 2-amino-4-hydroxy-6-hydroxymethyl-7,8-dihydropteridine-diphosphate:4-aminobenzoate 2-amino-4-hydroxydihydropteridine-6-methenyltransferase, EC 2.5.1.15
   ABEE + 2-Amino-4-hydroxy-6-hydroxymethyl-7-8-dihydropteridinediphosphate → PPi + H+ + Dihydropteroate  (cytosol)
   Genes: CP102285_1_2869

Genes: CP102285_1_1422, CP102285_1_2869

Subsystem: tetrahydrofolate biosynthesis II